Glutathione metabolism in Homo sapiens
Subsystem of blankName (saracardoso/Metabolic_Models), a genome-scale metabolic model of Homo sapiens. It holds 17 reactions and 33 genes.

- formylglutathione + H+ + NADH <-> hydroxymethylglutathione + NAD+ in the cytosol. MAR03933 (EC 1.1.1.284), encoded by ADH5. PMID 18288723.
- formylglutathione + H2O -> formate + GSH + H+ in the cytosol. MAR03937 (EC 3.1.2.12), encoded by ESD. PMID 18288723.
- 2 GSH + H2O2 -> GSSG + 2 H2O in the cytosol. MAR04116 (EC 1.11.1.9, 1.11.1.15), encoded by GPX7 or PRDX1 or PRDX6 or PRDX5 or GPX8 or PRDX3 or GPX4 or PRDX2 or GPX2 or GPX6 or GPX3 or GPX5 or GPX1. PMID 12427732, 2229017, 25178, 28781, 4209402, 6882790, 7437054. Closed in the default model.
- GSSG + H+ + NADH -> 2 GSH + NAD+ in the cytosol. MAR03868 (EC 1.8.1.7), encoded by GSR. PMID 10781871, 12821209, 237878, 31912, 4380255, 8981046, 9621574.
- GSH + H2O -> cys-gly + glutamate in the cytosol. MAR04175 (EC 2.3.2.2, 3.4.11.4), encoded by GGT5 or GGT1 or GGTLC2 or GGT7 or GGT2P or GGT6 or GGTLC3. PMID 1968061, 3511062. Closed in the default model.
- cys-gly + H2O -> cysteine + glycine in the cytosol. MAR04328 (EC 3.4.11.1, 3.4.11.2), encoded by LAP3 or NPEPPS or ANPEP. PMID 16189153, 9751082.
- ATP + cysteine + glutamate -> ADP + gamma-glutamyl-cysteine + H+ + Pi in the cytosol. MAR04324 (EC 6.3.2.2), encoded by GCLC and GCLM. PMID 10218110, 10978506.
- ATP + gamma-glutamyl-cysteine + glycine -> ADP + GSH + H+ + Pi in the cytosol. MAR04326 (EC 6.3.2.3), encoded by GSS. PMID 10978506, 11080313, 2888673.
- alanine [cytosol] + GSH [cytosol] -> (5-L-glutamyl)-L-amino acid [extracellular] + cys-gly [extracellular]. MAR08769 (EC 2.3.2.2), encoded by GGT5 or GGT1 or GGTLC2 or GGT7 or GGT2P or GGTLC1 or GGT6. Closed in the default model.
- (5-L-glutamyl)-L-amino acid [extracellular] -> 5-oxoproline [cytosol] + alanine [cytosol]. MAR08770 (EC 2.3.2.4), encoded by GGCT or GGACT. Closed in the default model.
- 5-oxoproline + ATP + 2 H2O -> ADP + glutamate + H+ + Pi in the cytosol. MAR03889 (EC 3.5.2.9), encoded by OPLAH. PMID 10078874, 9516961. Closed in the default model.
- cys-gly + H2O -> cysteine + glycine in the extracellular. MAR04329 (EC 3.4.11.1, 3.4.11.2), encoded by LAP3 or NPEPPS or ANPEP. PMID 16189153, 9751082.
- gamma-glutamyl-cysteine -> 5-oxoproline + cysteine in the cytosol. MAR04708 (EC 2.3.2.4), encoded by GGCT or GGACT. PMID 6137189.
- 2 GSH + H2O2 -> GSSG + 2 H2O in the extracellular. MAR04120 (EC 1.11.1.9, 1.11.1.15), encoded by GPX7 or PRDX1 or PRDX6 or PRDX5 or GPX8 or PRDX3 or GPX4 or PRDX2 or GPX2 or GPX6 or GPX3 or GPX5 or GPX1. PMID 12427732, 2229017, 25178, 28781, 4209402, 6882790, 7437054. Closed in the default model.
- GSH + H2O -> cys-gly + glutamate in the extracellular. MAR04176 (EC 2.3.2.2, 3.4.11.4), encoded by GGT5 or GGT1 or GGTLC2 or GGT7 or GGT2P or GGT6 or GGTLC3. PMID 1968061, 3511062. Closed in the default model.
- GSSG + H+ + NADH -> 2 GSH + NAD+ in the mitochondria. MAR03869 (EC 1.8.1.7), encoded by GSR. PMID 10781871, 12821209, 237878, 31912, 4380255, 8981046, 9621574.
- 2 GSH + H2O2 -> GSSG + 2 H2O in the mitochondria. MAR04121 (EC 1.11.1.9, 1.11.1.15), encoded by GPX7 or PRDX1 or PRDX6 or PRDX5 or GPX8 or PRDX3 or GPX4 or PRDX2 or GPX2 or GPX6 or GPX3 or GPX5 or GPX1. PMID 12427732, 2229017, 25178, 28781, 4209402, 6882790, 7437054. Closed in the default model.